Tryptophan metabolism - Granulibacter bethesdensis CGDNIH4
KEGG pathway gbs00380
Organism: Granulibacter bethesdensis CGDNIH4 (Prokaryotes > Bacteria > Alphaproteobacteria > Granulibacter)
Derived from the reference map by orthology, which does not show that the pathway is active here.
Class: Metabolism > Amino acid metabolism

[Reactions]
* 5-Hydroxy-L-tryptophan => Serotonin. 5-Hydroxy-L-tryptophan <=> Serotonin + CO2 (R02701, EC 4.1.1.28). Catalysed by aromatic-L-amino-acid/L-tryptophan decarboxylase: GbCGDNIH4_0718.
* L-Tryptophan => Tryptamine. L-Tryptophan <=> Tryptamine + CO2 (R00685, EC 4.1.1.105, 4.1.1.28). Catalysed by aromatic-L-amino-acid/L-tryptophan decarboxylase: GbCGDNIH4_0718.
* 3-Hydroxyanthranilate => Cinnavalininate. 2 3-Hydroxyanthranilate + 4 Oxygen <=> Cinnavalininate + 2 Superoxide + 2 Hydrogen peroxide + 2 H+ (R02670, EC 1.11.1.21, 1.11.1.6). Catalysed by catalase: GbCGDNIH4_1598, GbCGDNIH4_1615, GbCGDNIH4_1969; catalase-peroxidase: GbCGDNIH4_1677.
* (Indol-3-yl)acetamide => Indole-3-acetate. (Indol-3-yl)acetamide + H2O <=> Indole-3-acetate + Ammonia (R03096, EC 3.5.1.4). Catalysed by amidase: GbCGDNIH4_1839.
* 2-Oxoadipate => Glutaryl-CoA. 2-Oxoadipate + CoA + NAD+ <=> Glutaryl-CoA + CO2 + NADH + H+ (R01933, EC 1.2.1.-). Catalysed by dihydrolipoyl dehydrogenase: GbCGDNIH4_1187, GbCGDNIH4_2066; 2-oxoglutarate dehydrogenase E2 component (dihydrolipoamide succinyltransferase): GbCGDNIH4_2067.
* Acetoacetyl-CoA => Acetyl-CoA. 2 Acetyl-CoA <=> CoA + Acetoacetyl-CoA (R00238, EC 2.3.1.9). Catalysed by acetyl-CoA C-acetyltransferase: GbCGDNIH4_0447.
* 5-Hydroxykynurenine => 5-Hydroxykynurenamine. 5-Hydroxykynurenamine + CO2 <=> 5-Hydroxykynurenine (R04909, EC 4.1.1.28). Catalysed by aromatic-L-amino-acid/L-tryptophan decarboxylase: GbCGDNIH4_0718.
